iEZ481_2024 (JuBiotech/Supplement_to_Heinzel_et_al._MaxEnt_2024): slipe
Organism: an organism or community that the file does not name
1 reaction.

Boundary reactions, extracellular, closed by default: h.